Organism: Shigella flexneri 5 str. 8401
Category: Metabolite Pathway / Metabolic
Propagated by homology from SMP0001001

## Summary
The biosynthesis of shikimate starts with D-Erythrose-4-phosphate getting transformed into 3-deoxy-D-arabino-heptulosonate-7-phosphate through a phospho-2-dehydro-3-deoxyheptonate aldolase. This is followed by a 3-dehydroquinate synthase converting the 3-deoxy-D-arabino-heptulosonate-7-phosphate into a 3-dehydroquinate which in turn is conveted to 3-dehydroshikimate through a 3-dehydroquinate dehydratase. A this point 3-dehydroshikimate can be turned into Shikimic acid through 2 different reactions involving an NADPH driven Quinate/shikimate dehydrogenase or a NADPH driven shikimate dehydrogenase 2. Shikimate can also be transported through a shikimate:H+ symporter.

Pathway: Secondary Metabolites: Shikimate Pathway (SMP0454268)